Vitamin B6 metabolism in Eremococcus coleocola ACS-139-V-Col8
Subsystem of 908337.3 (emmamglass/ProbioticsAndWomensHealth), a genome-scale metabolic model of Eremococcus coleocola ACS-139-V-Col8. It holds 10 reactions and 5 genes.
The model file names no subsystems; reactions are grouped by the subsystem or pathway that their identifiers have in BiGG, VMH, KEGG or MetaCyc, so a group may be only a fragment of its pathway.
Gene identifiers with a prefix, such as jeh:EJN90_04700, appear to be sequence matches in KEGG and can belong to other species.

1. Pyridoxine:oxygen oxidoreductase (deaminating) (rxn01252_c), EC 1.1.3.12, 1.4.3.5
   Pyridoxol + O2 -> Pyridoxal + H2O2  (cytosol)
   Genes: jeh:EJN90_04700

2. Rxnbwi-11.D (rxn38691_c), EC 2.7.1.35
   ATP + Pyridoxal <-> ADP + Pyridoxal phosphate + H+  (cytosol)
   Genes: lgz:NCTC10812_00538

3. PYRIDOXINE-4-DEHYDROGENASE-RXN (rxn38275_c), EC 1.1.1.65
   NADP + Pyridoxol <-> NADPH + H+ + Pyridoxal  (cytosol)
   Genes: mkn:MKAN_26020 or pcay:FRD00_18030

4. Pyridoxamine:oxygen oxidoreductase (deaminating) (rxn01251_c), EC 1.4.3.5
   PM + H2O + O2 -> NH3 + H2O2 + Pyridoxal  (cytosol)
   Genes: jeh:EJN90_04700

5. 2.7.1.35 (Plastidal) (rxn38692_c), EC 2.7.1.-
   ATP + Pyridoxol <-> ADP + H+ + Pyridoxine phosphate  (cytosol)
   Genes: lgz:NCTC10812_00538

6. 1.4.3.5 (Plastidal) (rxn38693_c)
   O2 + Pyridoxine phosphate -> Pyridoxal phosphate + H2O2  (cytosol)
   Genes: jeh:EJN90_04700

7. 2.7.1.35 (Plastidal) (rxn38694_c)
   ATP + PM <-> ADP + H+ + Pyridoxamine phosphate  (cytosol)
   Genes: lgz:NCTC10812_00538

8. 1.4.3.5 (Plastidal) (rxn31960_c)
   Pyridoxamine phosphate + H2O + O2 -> NH3 + Pyridoxal phosphate + H2O2  (cytosol)
   Genes: jeh:EJN90_04700

9. NAD-dependent threonine 4-phosphate dehydrogenase (rxn03951_c), EC 1.1.1.262
   4-(Phosphonooxy)-threonine + NAD <-> 2-Amino-3-oxo-4-phosphonooxybutyrate + NADH + H+  (cytosol)
   Genes: rhj:HZY79_12550

10. rxn05116 (rxn05116_c)
   H+ + 2-Amino-3-oxo-4-phosphonooxybutyrate -> 3-Amino-2-oxopropyl phosphate + CO2  (cytosol)
   Genes: rhj:HZY79_12550

Genes: jeh:EJN90_04700, lgz:NCTC10812_00538, mkn:MKAN_26020, pcay:FRD00_18030, rhj:HZY79_12550